One subsystem of SRR22360817_bin.27 (ParkinsonLab/Chicken_microbiome), a genome-scale metabolic model of an organism or community that the file does not name: 5 reactions and 1 gene.

- H2O + two linked disacharide pentapeptide murein units (uncrosslinked, middle of chain) <=> D-Alanine + two linked disacharide pentapeptide and tetrapeptide murein units (uncrosslinked, middle of chain) in the cytosol. murein D,D-carboxypeptidase (murein5p5p) (periplasm) (EC 3.4.16.4), encoded by k141_140081_4992_2944.
- D-Alanine + two disacharide linked murein units, tetrapeptide corsslinked tetrapeptide (A2pm->D-ala) (middle of chain) => H2O + two disacharide linked murein units, pentapeptide crosslinked tetrapeptide (A2pm->D-ala) (middle of chain) in the cytosol. murein D,D-carboxypeptidase (murein5px4p) (periplasm) (EC 3.4.16.4), encoded by k141_140081_4992_2944.
- D-Alanine + three disacharide linked murein units (tetrapeptide crosslinked tetrapeptide (A2pm->D-ala) & tetrapeptide corsslinked tetrapeptide (A2pm->D-ala)) (middle of chain) => H2O + three disacharide linked murein units (pentapeptide crosslinked tetrapeptide (A2pm->D-ala) tetrapeptide corsslinked tetrapeptide (A2pm->D-ala)) (middle of chain) in the cytosol. murein D,D-carboxypeptidase (murein5px4px4p) (periplasm) (EC 3.4.16.4), encoded by k141_140081_4992_2944.
- H2O + two linked disacharide pentapeptide and tetrapeptide murein units (uncrosslinked, middle of chain) <=> D-Alanine + two linked disacharide tetrapeptide murein units (uncrosslinked, middle of chain) in the cytosol. murein D,D-carboxypeptidase (murein5p4p) (periplasm) (EC 3.4.16.4), encoded by k141_140081_4992_2944.
- H2O + two linked disacharide pentapeptide and tripeptide murein units (uncrosslinked, middle of chain) <=> D-Alanine + two linked disacharide tetrapeptide and tripeptide murein units (uncrosslinked, middle of chain) in the cytosol. murein D,D-carboxypeptidase (murein5p3p) (periplasm) (EC 3.4.16.4), encoded by k141_140081_4992_2944.

Subsystem: peptidoglycan maturation (meso-diaminopimelate containing)